One subsystem of 2702.99 (emmamglass/Gardnerella_Pangenome), a genome-scale metabolic model of Gardnerella vaginalis: 12 reactions and 10 genes.
The model file names no subsystems; reactions are grouped by the subsystem or pathway that their identifiers have in BiGG, VMH, KEGG or MetaCyc, so a group may be only a fragment of its pathway.
Gene identifiers with a prefix, such as gdj:Gdia_1396, appear to be sequence matches in KEGG and can belong to other species.

reaction | equation | compartment | EC | gene rule | PMID
chitobiose N-acetylglucosaminohydrolase | Chitobiose + H2O <=> 2 N-Acetyl-beta-D-glucosamine | cytosol | 3.2.1.52 | gdj:Gdia_1396 | -
N-Acetyl-D-glucosamine 6-phosphate 2-epimerase | N-Acetyl-D-glucosamine 6-phosphate <=> N-Acetylmannosamine 6-phosphate | cytosol | 5.1.3.9 | gvg:HMPREF0421_20175 | -
[1,4-(N-Acetyl-beta-D-glucosaminyl)]n glycanohydrolase | H2O <=> N-Acetyl-D-glucosaminide | cytosol | 3.2.1.14 | roc:HF520_08005 | -
[1,4-(N-Acetyl-beta-D-glucosaminyl)]n glycanohydrolase | H2O => N-Acetyl-beta-D-glucosamine | cytosol | 3.2.1.14 | roc:HF520_08005 | -
N-Acetyl-D-glucosamine-6-phosphate amidohydrolase | H2O + N-Acetyl-D-glucosamine 6-phosphate <=> Acetate + D-Glucosamine phosphate | cytosol | 3.5.1.25 | gvh:HMPREF9231_0061 | -
D-Glucosamine-6-Phosphate Aminohydrolase (Ketol Isomerizing) | D-Glucosamine phosphate + H2O <=> 6-O-phosphonato-beta-D-fructofuranose + NH3 | cytosol | 3.5.99.6 | gvh:HMPREF9231_0060 | -
Phosphoglucosamine Mutase | D-Glucosamine phosphate <=> D-Glucosamine1-phosphate | cytosol | 5.4.2.10 | gvg:HMPREF0421_20430 | -
Glucosamine-1-Phosphate N-Acetyltransferase | Acetyl-CoA + D-Glucosamine1-phosphate => CoA + H+ + N-Acetyl-D-glucosamine1-phosphate | cytosol | 2.3.1.157 | gvh:HMPREF9231_0599 | -
Udp-N-Acetylglucosamine Diphosphorylase | N-Acetyl-D-glucosamine1-phosphate + UTP <=> PPi + UDP-N-acetylglucosamine | cytosol | 2.7.7.23 | gvh:HMPREF9231_0599 | -
Phosphoenolpyruvate:Udp-N-Acetyl-D-Glucosamine 1-Carboxyvinyl-Transferase | UDP-N-acetylglucosamine + Phosphoenolpyruvate => UDP-N-acetylglucosamine enolpyruvate + Phosphate | cytosol | 2.5.1.7 | gvh:HMPREF9231_1225 or bcv:Bcav_3260 | -
UDP-N-acetylmuramate:NADP+ oxidoreductase | NADP + UDP-MurNAc <=> NADPH + H+ + UDP-N-acetylglucosamine enolpyruvate | cytosol | 1.1.1.158, 1.3.1.98 | gvh:HMPREF9231_0227 | -
UDP-N-acetylmuramate:NADP+ oxidoreductase | UDP-MurNAc + NAD <=> NADH + H+ + UDP-N-acetylglucosamine enolpyruvate | cytosol | 1.1.1.158, 1.3.1.98 | gvh:HMPREF9231_0227 | -

Subsystem: Amino sugar and nucleotide sugar metabolism